One subsystem of 1282.4634 (emmamglass/Bacterial_Pathogens_GENRE_Database), a genome-scale metabolic model of Staphylococcus epidermidis: 27 reactions and 32 genes.
The model file names no subsystems; reactions are grouped by the subsystem or pathway that their identifiers have in BiGG, VMH, KEGG or MetaCyc, so a group may be only a fragment of its pathway.
Identifiers like fil:BN1229_v1_2115 are KEGG genes, often of other species, which seem to stand in for this genome's matching genes.

1. Glycine Transaminase, EC 2.6.1.4, 2.6.1.44
   Glyoxalate + L-Glutamate <-> 2-Oxoglutarate + Glycine  (cytosol)
   Genes: fil:BN1229_v1_2115

2. Serine--Glyoxylate Aminotransferase, EC 2.6.1.45
   L-Serine + Glyoxalate <-> Hydroxypyruvate + Glycine  (cytosol)
   Genes: fil:BN1229_v1_2115

3. Glycine-Cleavage Complex (Lipoylprotein), Mitochondrial, EC 1.4.4.2
   Glycine + H+ + Lipoylprotein <-> S-Aminomethyldihydrolipoylprotein + CO2  (cytosol)
   Genes: ser:SERP1101 or sep:SE1220

4. S-Aminomethyldihydrolipoylprotein:(6S)-Tetrahydrofolate Aminomethyltransferase (Ammonia-Forming), EC 2.1.2.10
   Tetrahydrofolate + S-Aminomethyldihydrolipoylprotein <-> NH3 + 5-10-Methylenetetrahydrofolate + Dihydrolipolprotein  (cytosol)
   Genes: ser:SERP1102

5. 5,10-Methylenetetrahydrofolate:glycine hydroxymethyltransferase, EC 2.1.2.1
   L-Serine + Tetrahydrofolate <-> H2O + Glycine + 5-10-Methylenetetrahydrofolate  (cytosol)
   Genes: ser:SERP1719

6. Rxn0-5234.M.Chlamyexp.L-Allo-Threonine, EC 4.1.2.48, 4.1.2.49, 4.1.2.5
   L-Allothreonine <-> Glycine + Acetaldehyde  (cytosol)
   Genes: ser:SERP0883

7. Threonine Aldolase, EC 4.1.2.5
   L-Threonine <-> Glycine + Acetaldehyde  (cytosol)
   Genes: ser:SERP0883

8. dihydrolipoylprotein:NAD+ oxidoreductase, EC 1.8.1.4
   Dihydrolipolprotein + NAD <-> Lipoylprotein + NADH + H+  (cytosol)
   Genes: sep:SE0253 or ser:SERP0683 or sep:SE1199

9. Serine--Pyruvate Aminotransferase, EC 2.6.1.51
   Pyruvate + L-Serine <-> L-Alanine + Hydroxypyruvate  (cytosol)
   Genes: fil:BN1229_v1_2115

10. D-Glycerate Dehydrogenase, EC 1.1.1.26, 1.1.1.29, 1.1.1.81
   NAD + Glycerate <-> NADH + H+ + Hydroxypyruvate  (cytosol)
   Genes: sep:SE1879 or sep:SE0622 or baci:B1NLA3E_11100

11. D-Glycerate Dehydrogenase, EC 1.1.1.79, 1.1.1.81
   NADP + Glycerate <-> NADPH + H+ + Hydroxypyruvate  (cytosol)
   Genes: baci:B1NLA3E_11100

12. Tryptophan Synthase, EC 4.2.1.20
   L-Serine + Indoleglycerol phosphate <-> H2O + L-Tryptophan + Glyceraldehyde3-phosphate  (cytosol)
   Genes: ser:SERP0943 or ser:SERP0942

13. Choline:(acceptor) 1-oxidoreductase, EC 1.1.99.1
   Choline + A <-> Betaine aldehyde + AH2  (cytosol)
   Genes: sep:SE2165

14. Betaine-Aldehyde Dehydrogenase, EC 1.2.1.8
   H2O + NAD + Betaine aldehyde <-> BET + NADH + 2 H+  (cytosol)
   Genes: ser:SERP2177

15. P-Cumic Alcohol:Nadp+ Oxidoreductase, EC 1.2.1.8
   H2O + NADP + Betaine aldehyde <-> NADPH + 2 H+ + BET  (cytosol)
   Genes: ser:SERP2177

16. R09800, EC 3.5.4.44
   Ectoine + H2O <-> (2S)-2-acetamido-4-aminobutanoate  (cytosol)
   Genes: panc:E2636_15860 or bic:LMTR13_25715 or bfd:NCTC4823_03387

17. Homoserine Dehydrogenase, EC 1.1.1.3
   NAD + L-Homoserine <-> NADH + H+ + L-Aspartate4-semialdehyde  (cytosol)
   Genes: sep:SE1009

18. Aspartate-Semialdehyde Dehydrogenase, EC 1.2.1.11
   4-Phospho-L-aspartate + NADPH + H+ <-> L-Aspartate4-semialdehyde + NADP + Phosphate  (cytosol)
   Genes: sepp:SEB_01100 or kci:CKCE_0405

19. Homoserine Dehydrogenase, EC 1.1.1.3
   NADP + L-Homoserine <-> NADPH + H+ + L-Aspartate4-semialdehyde  (cytosol)
   Genes: sep:SE1009

20. Aspartate Kinase, EC 2.7.2.4
   ATP + L-Aspartate <-> ADP + 4-Phospho-L-aspartate  (cytosol)
   Genes: sep:SE1008 or sepp:SEB_01099

21. L-Serine Ammonia-Lyase, EC 4.2.1.13, 4.3.1.17, 4.3.1.19
   L-Serine -> NH3 + Pyruvate  (cytosol)
   Genes: ser:SERP2095 or ser:SERP2094 or sep:SE1662

22. Cystathionine gamma-lyase, EC 4.4.1.1
   H2O + Cystathionine -> NH3 + L-Cysteine + 2-Oxobutyrate  (cytosol)
   Genes: ser:SERP0095

23. Phosphoglycerate Dehydrogenase, EC 1.1.1.95
   NAD + 3-Phosphoglycerate <-> 3-Phosphonooxypyruvate + NADH + H+  (cytosol)
   Genes: ser:SERP1288

24. ATP:L-homoserine O-phosphotransferase, EC 2.7.1.39
   ATP + L-Homoserine -> O-Phospho-L-homoserine + ADP + H+  (cytosol)
   Genes: ser:SERP0899

25. O-Phospho-L-homoserine phospho-lyase (adding water), EC 4.2.3.1, 4.2.99.2
   H2O + O-Phospho-L-homoserine -> Phosphate + L-Threonine  (cytosol)
   Genes: ser:SERP0898

26. L-Threonine:NAD+ oxidoreductase, EC 1.1.1.103
   NAD + L-Threonine <-> L-2-Amino-acetoacetate + NADH + H+  (cytosol)
   Genes: fek:C1H87_02770

27. L-serine dehydratase, EC 4.3.1.19
   L-Threonine -> NH3 + 2-Oxobutyrate  (cytosol)
   Genes: sep:SE1662

Genes: fil:BN1229_v1_2115, sep:SE0253, ser:SERP0683, sep:SE1199, ser:SERP0943, ser:SERP0942, ser:SERP1101, sep:SE1220, sep:SE1879, sep:SE0622, baci:B1NLA3E_11100, sep:SE2165, panc:E2636_15860, bic:LMTR13_25715, bfd:NCTC4823_03387, sepp:SEB_01100, kci:CKCE_0405, ser:SERP0883, sep:SE1009, sep:SE1008, sepp:SEB_01099, ser:SERP2095, ser:SERP2094, sep:SE1662, ser:SERP0095, ser:SERP1288, fek:C1H87_02770, ser:SERP1719, ser:SERP0899, ser:SERP1102, ser:SERP0898, ser:SERP2177

Subsystem: Glycine, serine and threonine metabolism